NAD metabolism in Helicobacter pylori SouthAfrica7
Subsystem of AGORA2 Helicobacter pylori SouthAfrica7, a genome-scale metabolic model of Helicobacter pylori SouthAfrica7, version 2.01. It holds 15 reactions and 13 genes.
Reactions are grouped by the subsystem they have in other AGORA2 strains.

reaction | equation | compartment | EC | gene rule | PMID
L-aspartate oxidase | L-aspartate + Fumarate => H+ + Iminoaspartate + Succinate | cytoplasm | 1.4.3.16 | - | -
quinolinate synthase | Dihydroxyacetone phosphate + Iminoaspartate => 2 H2O + phosphate + quinolinate(2-) | cytoplasm | 4.1.99.- | 907239.3.1584.peg | -
Nicotinate-Nucleotide Diphosphorylase (Carboxylating) | 2 H+ + 5-Phospho-alpha-D-ribose 1-diphosphate + quinolinate(2-) => CO2 + Nicotinate D-ribonucleotide + Diphosphate | cytoplasm | 2.4.2.19 | 907239.3.1585.peg | -
Nicotinate-Nucleotide Adenylyltransferase | ATP + H+ + Nicotinate D-ribonucleotide => Deamino-NAD+ + Diphosphate | cytoplasm | 2.7.7.1, 2.7.7.18 | 907239.3.1340.peg | -
NAD synthase (nh3) | ATP + Deamino-NAD+ + Ammonium => AMP + H+ + NAD+ + Diphosphate | cytoplasm | 6.3.1.5, 6.3.5.1 | 907239.3.335.peg | -
Deamino-NAD+ Nucleotidohydrolase | Deamino-NAD+ + H2O <=> AMP + 2 H+ + Nicotinate D-ribonucleotide | cytoplasm | 3.6.1.9 | WP_000738085.1 | -
Nicotinate-nucleotide dimethylbenzimidazole phosphoribosyltransferase | 5,6-Dimethylbenzimidazole + Nicotinate D-ribonucleotide => N1-(5-Phospho-alpha-D-ribosyl)-5,6-dimethylbenzimidazole + H+ + Nicotinate | cytoplasm | 2.4.2.21 | - | -
NAPRTase | H+ + Nicotinate + 5-Phospho-alpha-D-ribose 1-diphosphate => Nicotinate D-ribonucleotide + Diphosphate | cytoplasm | 2.4.2.11 | WP_000559444.1 | -
nucleotide phosphatase | H+ + Nicotinate + alpha-D-Ribose 1-phosphate <=> Nicotinate D-ribonucleoside + phosphate | cytoplasm | 2.4.2.1 | HPSA_RS05575 or WP_000187649.1 or WP_000725427.1 or WP_000922963.1 | -
NAD diphosphatase | H2O + NAD+ => AMP + 2 H+ + NMN | cytoplasm | 3.6.1.22, 3.6.1.9 | WP_000738085.1 | -
nicotinamide-nucleotide adenylyltransferase | ATP + H+ + NMN => NAD+ + Diphosphate | cytoplasm | 2.7.7.1, 2.7.7.18 | HPSA_RS06385 | -
NMN phosphatase | ADP + H+ + NMN => ATP + N-Ribosylnicotinamide | cytoplasm | 3.1.3.2 | HPSA_RS01770 | -
Purine-Nucleoside Phosphorylase | phosphate + N-Ribosylnicotinamide <=> H+ + Nicotinamide + alpha-D-Ribose 1-phosphate | cytoplasm | 2.4.2.-, 2.4.2.1 | HPSA_RS05575 or WP_000922963.1 or WP_000725427.1 or WP_000187649.1 | -
NAD Kinase | ATP + NAD+ => ADP + H+ + NADP+ | cytoplasm | 2.7.1.23 | HPSA_RS07125 | -
NAD kinase (dTTP) | dTTP + NAD+ => dTDP + H+ + NADP+ | cytoplasm | 2.7.1.23 | HPSA_RS07125 | -